Eubacterium_hallii_DSM_3353_SEED_model (Waschina/gapseqEval): Anthocyanin biosynthesis
Organism: Anaerobutyricum hallii DSM 3353
6 reactions and 1 gene.
The model file names no subsystems; reactions are grouped by the subsystem or pathway that their identifiers have in BiGG, VMH, KEGG or MetaCyc, so a group may be only a fragment of its pathway.

1. hydroxycinnamoyl CoA anthocyanidin 3 5 diglucoside 5 O glucoside 6 O hydroxycinnamoyltransferase, EC 2.3.1.153
   4-Coumaroyl-CoA + Pelargonin <=> CoA + Pelargonidin 3-O-beta-D-glucoside 5-O-(6-coumaroyl-beta-D-glucoside)  (cytosol_0)
   Genes: fig|411469.11.peg.1397

2. hydroxycinnamoyl CoA anthocyanidin 3 5 diglucoside 5 O glucoside 6 O hydroxycinnamoyltransferase, EC 2.3.1.153
   Caffeoyl-CoA + Cyanin <=> CoA + Cyanidin 3-glucoside 5-caffeoylglucoside  (cytosol_0)
   Genes: fig|411469.11.peg.1397

3. hydroxycinnamoyl CoA anthocyanidin 3 5 diglucoside 5 O glucoside 6 O hydroxycinnamoyltransferase, EC 2.3.1.153
   Caffeoyl-CoA + Delphin <=> CoA + Delphinidin 3-glucoside 5-caffoyl-glucoside  (cytosol_0)
   Genes: fig|411469.11.peg.1397

4. hydroxycinnamoyl CoA anthocyanidin 3 5 diglucoside 5 O glucoside 6 O hydroxycinnamoyltransferase, EC 2.3.1.153
   4-Coumaroyl-CoA + Delphin <=> CoA + Delphinidin 3-O-beta-D-glucoside 5-O-(6-coumaroyl-beta-D-glucoside)  (cytosol_0)
   Genes: fig|411469.11.peg.1397

5. hydroxycinnamoyl CoA anthocyanidin 3 5 diglucoside 5 O glucoside 6 O hydroxycinnamoyltransferase, EC 2.3.1.153
   Caffeoyl-CoA + Pelargonin <=> CoA + Pelargonidin 3-glucoside 5-caffeoylglucoside  (cytosol_0)
   Genes: fig|411469.11.peg.1397

6. hydroxycinnamoyl CoA anthocyanidin 3 5 diglucoside 5 O glucoside 6 O hydroxycinnamoyltransferase, EC 2.3.1.153
   4-Coumaroyl-CoA + Cyanin <=> CoA + Cyanidin 3-O-beta-D-glucoside 5-O-(6-coumaroyl-beta-D-glucoside)  (cytosol_0)
   Genes: fig|411469.11.peg.1397